Tetrahydrobiopterin metabolism in Streptococcus mutans ATCC 25175
Subsystem of AGORA2 Streptococcus mutans ATCC 25175, a genome-scale metabolic model of Streptococcus mutans ATCC 25175, version 2.01. It holds 3 reactions and 4 genes.

1. 6, 7-Dihydropteridine Reductase (DHPR), EC 1.5.1.34
   6,7-dihydrobiopterin + H+ + NADH => NAD+ + 5,6,7,8-tetrahydrobiopterin  (cytosol)
   Genes: g.31498.CDS.1915 or g.31498.CDS.858 or g.31498.CDS.1441

2. GTP Cyclohydrolase I (GTPCI), EC 3.5.4.16
   GTP + H2O => 7,8-dihydroneopterin 3-triphosphate(4-) + Formate + H+  (cytosol)
   Genes: 1257041.3.peg.871

3. NADPH:6, 7-Dihydropteridine Oxidoreductase Ec:1.5.1.34 (r0398)
   6,7-dihydrobiopterin + H+ + NADPH => NADP+ + 5,6,7,8-tetrahydrobiopterin  (cytosol)
   Genes: g.31498.CDS.1441 or g.31498.CDS.858 or g.31498.CDS.1915